One subsystem of 1384484.3 (emmamglass/ProbioticsAndWomensHealth), a genome-scale metabolic model of Adlercreutzia equolifaciens DSM 19450: 6 reactions and 1 gene.
The model file names no subsystems; reactions are grouped by the subsystem or pathway that their identifiers have in BiGG, VMH, KEGG or MetaCyc, so a group may be only a fragment of its pathway.
Identifiers like mphl:MPHLCCUG_01533 are KEGG genes, often of other species, which seem to stand in for this genome's matching genes.

1. Enoyl-Coa Hydratase (C8:0), EC 4.2.1.17, 4.2.1.74
   (S)-Hydroxyoctanoyl-CoA ⇌ H2O + (2E)-Octenoyl-CoA  (cytosol)
   Genes: mphl:MPHLCCUG_01533

2. Enoyl-Coa Hydratase (C6:0), EC 4.2.1.-, 4.2.1.17, 4.2.1.74
   (S)-Hydroxyhexanoyl-CoA ⇌ H2O + (2E)-Hexenoyl-CoA  (cytosol)
   Genes: mphl:MPHLCCUG_01533

3. Enoyl-Coa Hydratase (C14:0), EC 4.2.1.17, 4.2.1.74
   (S)-3-Hydroxytetradecanoyl-CoA ⇌ H2O + (2E)-Tetradecenoyl-CoA  (cytosol)
   Genes: mphl:MPHLCCUG_01533

4. Enoyl-Coa Hydratase (C12:0), EC 4.2.1.17, 4.2.1.74
   (S)-3-Hydroxydodecanoyl-CoA ⇌ H2O + (2E)-Dodecenoyl-CoA  (cytosol)
   Genes: mphl:MPHLCCUG_01533

5. Enoyl-Coa Hydratase (C10:0), EC 4.2.1.17, 4.2.1.74
   (S)-Hydroxydecanoyl-CoA ⇌ H2O + (2E)-Decenoyl-CoA  (cytosol)
   Genes: mphl:MPHLCCUG_01533

6. Enoyl-Coa Hydratase (C16:0), EC 4.2.1.17, 4.2.1.74
   (S)-3-Hydroxyhexadecanoyl-CoA ⇌ H2O + (2E)-Hexadecenoyl-CoA  (cytosol)
   Genes: mphl:MPHLCCUG_01533

Subsystem: Fatty acid elongation